A KEGG organism pathway
Organism: Strigops habroptila (Kakapo) (Eukaryotes > Animals > Birds > Psittaciformes) (part 2 of 14)
Derived from the reference map by orthology, which does not show that the pathway is active here.

Reaction sequence 5:
Step 1: Dolichyl phosphate <=> N-Acetyl-D-glucosaminyldiphosphodolichol. UDP-N-acetyl-alpha-D-glucosamine + Dolichyl phosphate <=> UMP + N-Acetyl-D-glucosaminyldiphosphodolichol (R05969, EC 2.7.8.15). Catalysed by UDP-N-acetylglucosamine--dolichyl-phosphate N-acetylglucosaminephosphotransferase: DPAGT1 (115616406).
Step 2: N-Acetyl-D-glucosaminyldiphosphodolichol <=> N,N'-Chitobiosyldiphosphodolichol. UDP-N-acetyl-D-glucosamine + N-Acetyl-D-glucosaminyldiphosphodolichol <=> UDP + N,N'-Chitobiosyldiphosphodolichol (R05970, EC 2.4.1.141). Catalysed by beta-1,4-N-acetylglucosaminyltransferase: ALG13 (115612428); beta-1,4-N-acetylglucosaminyltransferase: ALG14 (115612248).
Step 3: N,N'-Chitobiosyldiphosphodolichol <=> (GlcNAc)2 (Man)1 (PP-Dol)1. GDP-D-mannose + N,N'-Chitobiosyldiphosphodolichol <=> GDP + G00003 (R05972, EC 2.4.1.142). Catalysed by beta-1,4-mannosyltransferase: ALG1 (115606037).
Step 4: (GlcNAc)2 (Man)1 (PP-Dol)1 <=> (GlcNAc)2 (Man)2 (PP-Dol)1. GDP-D-mannose + G00003 <=> GDP + G00004 (R05973, EC 2.4.1.132). Catalysed by alpha-1,3/alpha-1,6-mannosyltransferase: ALG2 (115604824).
Step 5: (GlcNAc)2 (Man)2 (PP-Dol)1 <=> (GlcNAc)2 (Man)3 (PP-Dol)1. GDP-D-mannose + G00004 <=> GDP + G00005 (R06238, EC 2.4.1.257). Catalysed by alpha-1,3/alpha-1,6-mannosyltransferase: ALG2.
Step 6: (GlcNAc)2 (Man)3 (PP-Dol)1 <=> (GlcNAc)2 (Man)4 (PP-Dol)1. G00005 + GDP-D-mannose <=> G10526 + GDP (R06127, EC 2.4.1.131). Catalysed by alpha-1,2-mannosyltransferase: ALG11 (115604152).
Step 7: (GlcNAc)2 (Man)4 (PP-Dol)1 <=> (GlcNAc)2 (Man)5 (PP-Dol)1. G10526 + GDP-D-mannose <=> G00006 + GDP (R06128, EC 2.4.1.131). Catalysed by alpha-1,2-mannosyltransferase: ALG11.
Step 8: (GlcNAc)2 (Man)5 (PP-Dol)1 <=> (GlcNAc)2 (Man)6 (PP-Dol)1. Dolichyl phosphate D-mannose + G00006 <=> Dolichyl phosphate + G10595 (R06258, EC 2.4.1.258). Catalysed by alpha-1,3-mannosyltransferase: ALG3 (115611212).
Step 9: (GlcNAc)2 (Man)6 (PP-Dol)1 <=> (GlcNAc)2 (Man)7 (PP-Dol)1. Dolichyl phosphate D-mannose + G10595 <=> Dolichyl phosphate + G10596 (R06259, EC 2.4.1.259). Catalysed by alpha-1,2-mannosyltransferase: ALG9 (115616307).
Step 10: (GlcNAc)2 (Man)7 (PP-Dol)1 <=> (GlcNAc)2 (Man)8 (PP-Dol)1. Dolichyl phosphate D-mannose + G10596 <=> Dolichyl phosphate + G10597 (R06260, EC 2.4.1.260). Catalysed by alpha-1,6-mannosyltransferase: ALG12 (115605843).
Step 11: (GlcNAc)2 (Man)8 (PP-Dol)1 <=> (GlcNAc)2 (Man)9 (PP-Dol)1. Dolichyl phosphate D-mannose + G10597 <=> Dolichyl phosphate + G00007 (R06261, EC 2.4.1.261). Catalysed by alpha-1,2-mannosyltransferase: ALG9.
Step 12: From the substrate of step 1: Dolichyl phosphate <=> Dolichyl beta-D-glucosyl phosphate. UDP-glucose + Dolichyl phosphate <=> UDP + Dolichyl beta-D-glucosyl phosphate (R01005, EC 2.4.1.117). Catalysed by dolichyl-phosphate beta-glucosyltransferase: ALG5 (115604507).
Step 13: Dolichyl beta-D-glucosyl phosphate + (GlcNAc)2 (Man)9 (PP-Dol)1 <=> (Glc)1 (GlcNAc)2 (Man)9 (PP-Dol)1. Dolichyl D-glucosyl phosphate + G00007 <=> Dolichyl phosphate + G10598 (R06262, EC 2.4.1.267). Catalysed by alpha-1,3-glucosyltransferase: ALG6 (115611392).
Step 14: (Glc)1 (GlcNAc)2 (Man)9 (PP-Dol)1 <=> (Glc)2 (GlcNAc)2 (Man)9 (PP-Dol)1. Dolichyl D-glucosyl phosphate + G10598 <=> Dolichyl phosphate + G10599 (R06263, EC 2.4.1.265). Catalysed by alpha-1,3-glucosyltransferase: ALG8 (115603715).
Step 15: (Glc)2 (GlcNAc)2 (Man)9 (PP-Dol)1 <=> (Glc)3 (GlcNAc)2 (Man)9 (PP-Dol)1. Dolichyl D-glucosyl phosphate + G10599 <=> Dolichyl phosphate + G00008 (R06264, EC 2.4.1.256). Catalysed by alpha-1,2-glucosyltransferase: 115605349.

Reaction sequence 6:
Step 1: Acetyl-CoA + Oxaloacetate <=> Citrate. Citrate + CoA <=> Acetyl-CoA + H2O + Oxaloacetate (R00351, EC 2.3.3.1). Catalysed by citrate synthase: CS (115618708).
Step 2: Citrate <=> Isocitrate. Citrate <=> cis-Aconitate + H2O (R01325, EC 4.2.1.3). Catalysed by aconitate hydratase: ACO2 (115605027), ACO1 (115619853). Then: Isocitrate <=> cis-Aconitate + H2O (R01900, EC 4.2.1.3). Catalysed by aconitate hydratase: ACO2, ACO1. Alternatively: Citrate <=> Isocitrate (R01324, EC 4.2.1.3). Catalysed by aconitate hydratase: ACO2, ACO1.
Step 3: Isocitrate <=> 2-Oxoglutarate. Isocitrate + NADP+ <=> Oxalosuccinate + NADPH + H+ (R01899, EC 1.1.1.42). Catalysed by isocitrate dehydrogenase: IDH1 (115608747), IDH2 (115612947). Then: Oxalosuccinate <=> 2-Oxoglutarate + CO2 (R00268, EC 1.1.1.42). Catalysed by isocitrate dehydrogenase: IDH1, IDH2. Alternatively: Isocitrate + NADP+ <=> 2-Oxoglutarate + CO2 + NADPH + H+ (R00267, EC 1.1.1.42). Catalysed by isocitrate dehydrogenase: IDH1, IDH2. Alternatively: Isocitrate + NAD+ <=> 2-Oxoglutarate + CO2 + NADH + H+ (R00709, EC 1.1.1.41). Catalysed by isocitrate dehydrogenase (NAD+): IDH3G (115602833), IDH3B (115610592), IDH3A (115613033).
Step 4: 2-Oxoglutarate + Enzyme N6-(lipoyl)lysine => [Dihydrolipoyllysine-residue succinyltransferase] S-succinyldihydrolipoyllysine. 2-Oxoglutarate + Thiamin diphosphate <=> 3-Carboxy-1-hydroxypropyl-ThPP + CO2 (R00621, EC 1.2.4.2). Catalysed by 2-oxoglutarate dehydrogenase E1 component: OGDHL (115608636), OGDH (115618506). Then: 3-Carboxy-1-hydroxypropyl-ThPP + Enzyme N6-(lipoyl)lysine <=> [Dihydrolipoyllysine-residue succinyltransferase] S-succinyldihydrolipoyllysine + Thiamin diphosphate (R03316, EC 1.2.4.2). Catalysed by 2-oxoglutarate dehydrogenase E1 component: OGDHL, OGDH. Alternatively: 2-Oxoglutarate + Enzyme N6-(lipoyl)lysine <=> [Dihydrolipoyllysine-residue succinyltransferase] S-succinyldihydrolipoyllysine + CO2 (R01700, EC 1.2.4.2). Catalysed by 2-oxoglutarate dehydrogenase E1 component: OGDHL, OGDH.
Step 5: [Dihydrolipoyllysine-residue succinyltransferase] S-succinyldihydrolipoyllysine => Succinyl-CoA + Enzyme N6-(dihydrolipoyl)lysine. Succinyl-CoA + Enzyme N6-(dihydrolipoyl)lysine <=> CoA + [Dihydrolipoyllysine-residue succinyltransferase] S-succinyldihydrolipoyllysine (R02570, EC 2.3.1.61). Catalysed by 2-oxoglutarate dehydrogenase E2 component (dihydrolipoamide succinyltransferase): DLST (115607052).
Step 6: Enzyme N6-(dihydrolipoyl)lysine <=> Enzyme N6-(lipoyl)lysine. Enzyme N6-(dihydrolipoyl)lysine + NAD+ <=> Enzyme N6-(lipoyl)lysine + NADH + H+ (R07618, EC 1.8.1.4). Catalysed by dihydrolipoyl dehydrogenase: DLD (115604840).
Step 7: Succinyl-CoA <=> Succinate. GTP + Succinate + CoA <=> GDP + Orthophosphate + Succinyl-CoA (R00432, EC 6.2.1.4). Catalysed by succinyl-CoA synthetase alpha subunit: SUCLG1 (115610370); succinyl-CoA synthetase beta subunit: SUCLA2 (115603981), SUCLG2 (115614564). Alternatively: ITP + Succinate + CoA <=> IDP + Orthophosphate + Succinyl-CoA (R00727, EC 6.2.1.4). Catalysed by succinyl-CoA synthetase alpha subunit: SUCLG1; succinyl-CoA synthetase beta subunit: SUCLA2, SUCLG2.
Step 8: Succinate <=> Fumarate. Quinone + Succinate <=> Hydroquinone + Fumarate (R02164, EC 1.3.5.1). Catalysed by succinate dehydrogenase (ubiquinone) flavoprotein subunit: SDHA (115617924); succinate dehydrogenase (ubiquinone) iron-sulfur subunit: SDHB (115617324); succinate dehydrogenase (ubiquinone) cytochrome b560 subunit: SDHC (115602696); succinate dehydrogenase (ubiquinone) membrane anchor subunit: SDHD (115616295).
Step 9: Fumarate <=> (S)-Malate. (S)-Malate <=> Fumarate + H2O (R01082, EC 4.2.1.2). Catalysed by fumarate hydratase, class II: FH (115617933).
Step 10: (S)-Malate <=> Oxaloacetate. (S)-Malate + NAD+ <=> Oxaloacetate + NADH + H+ (R00342, EC 1.1.1.37). Catalysed by malate dehydrogenase: MDH1 (115609252); malate dehydrogenase: MDH2 (115601841).

Reaction sequence 7:
Step 1: beta-D-Glucose 6-phosphate <=> D-Glucono-1,5-lactone 6-phosphate. beta-D-Glucose 6-phosphate + NADP+ <=> D-Glucono-1,5-lactone 6-phosphate + NADPH + H+ (R02736, EC 1.1.1.363, 1.1.1.49). Catalysed by glucose-6-phosphate 1-dehydrogenase: 115602836, G6PD (115602873); hexose-6-phosphate dehydrogenase: H6PD (115617342). Alternatively: beta-D-Glucose 6-phosphate + NAD+ <=> D-Glucono-1,5-lactone 6-phosphate + NADH + H+ (R10907, EC 1.1.1.363). Catalysed by glucose-6-phosphate 1-dehydrogenase: 115602836, G6PD.
Step 2: D-Glucono-1,5-lactone 6-phosphate <=> 6-Phospho-D-gluconate. D-Glucono-1,5-lactone 6-phosphate + H2O <=> 6-Phospho-D-gluconate (R02035, EC 3.1.1.31). Catalysed by 6-phosphogluconolactonase: PGLS (115603405); hexose-6-phosphate dehydrogenase: H6PD.
Step 3: 6-Phospho-D-gluconate <=> D-Ribulose 5-phosphate. 6-Phospho-D-gluconate + NADP+ <=> D-Ribulose 5-phosphate + CO2 + NADPH + H+ (R01528, EC 1.1.1.44). Catalysed by 6-phosphogluconate dehydrogenase: PGD (115617391). Alternatively: 6-Phospho-D-gluconate + NAD+ <=> D-Ribulose 5-phosphate + CO2 + NADH + H+ (R10221, EC 1.1.1.343). Catalysed by 6-phosphogluconate dehydrogenase: PGD.
Step 4: D-Ribulose 5-phosphate <=> D-Xylulose 5-phosphate (R01529, EC 5.1.3.1). Catalysed by ribulose-phosphate 3-epimerase: RPE (115608237).
Step 5: From the product of step 3: D-Ribulose 5-phosphate <=> D-Ribose 5-phosphate. D-Ribose 5-phosphate <=> D-Ribulose 5-phosphate (R01056, EC 5.3.1.6). Catalysed by ribose 5-phosphate isomerase A: RPIA (115610372).
Step 6: D-Ribose 5-phosphate + D-Xylulose 5-phosphate <=> Sedoheptulose 7-phosphate + D-Glyceraldehyde 3-phosphate. Sedoheptulose 7-phosphate + D-Glyceraldehyde 3-phosphate <=> D-Ribose 5-phosphate + D-Xylulose 5-phosphate (R01641, EC 2.2.1.1). Catalysed by transketolase: TKT (115614715).
Step 7: Sedoheptulose 7-phosphate + D-Glyceraldehyde 3-phosphate <=> D-Erythrose 4-phosphate + D-Fructose 6-phosphate (R08575, EC 2.2.1.2). Catalysed by transaldolase: TALDO1 (115606980).
Step 8: D-Erythrose 4-phosphate + D-Xylulose 5-phosphate <=> D-Fructose 6-phosphate + D-Glyceraldehyde 3-phosphate. D-Fructose 6-phosphate + D-Glyceraldehyde 3-phosphate <=> D-Erythrose 4-phosphate + D-Xylulose 5-phosphate (R01067, EC 2.2.1.1). Catalysed by transketolase: TKT.
Step 9: D-Fructose 6-phosphate <=> alpha-D-Glucose 6-phosphate. alpha-D-Glucose 6-phosphate <=> D-Fructose 6-phosphate (R13199, EC 5.3.1.9). Catalysed by glucose-6-phosphate isomerase: 115619243, GPI (115619747).
Step 10: alpha-D-Glucose 6-phosphate <=> beta-D-Glucose 6-phosphate (R02739, EC 5.3.1.9). Catalysed by glucose-6-phosphate isomerase: 115619243, GPI.

Reaction sequence 8:
Step 1: alpha-D-Glucose <=> alpha-D-Glucose 6-phosphate. ATP + alpha-D-Glucose <=> ADP + alpha-D-Glucose 6-phosphate (R01786, EC 2.7.1.1, 2.7.1.2). Catalysed by hexokinase: 115608335, 115608733, HK3 (115615583), 115618370; glucokinase: GCK (115618479). Alternatively: alpha-D-Glucose + ADP <=> alpha-D-Glucose 6-phosphate + AMP (R09085, EC 2.7.1.147). Catalysed by ADP-dependent glucokinase: ADPGK (115612820).
Step 2: alpha-D-Glucose 6-phosphate <=> D-Fructose 6-phosphate. Reaction R13199 (115619243, GPI), as in step 9 of reaction sequence 7.
Step 3: D-Fructose 6-phosphate <=> D-Fructose 1,6-bisphosphate. ATP + D-Fructose 6-phosphate <=> ADP + D-Fructose 1,6-bisphosphate (R00756, EC 2.7.1.11). Catalysed by 6-phosphofructokinase 1: PFKP (115605290), PFKL (115611319), PFKM (115618613).
Step 4: D-Fructose 1,6-bisphosphate <=> Glycerone phosphate + D-Glyceraldehyde 3-phosphate (R01068, EC 4.1.2.13). Catalysed by fructose-bisphosphate aldolase, class I: ALDOB (115600957), ALDOC (115601949), ALDOA (115602955).
Step 5: Glycerone phosphate <=> D-Glyceraldehyde 3-phosphate. D-Glyceraldehyde 3-phosphate <=> Glycerone phosphate (R01015, EC 5.3.1.1). Catalysed by triosephosphate isomerase (TIM): TPI1 (115601650).
Step 6: D-Glyceraldehyde 3-phosphate <=> 3-Phospho-D-glyceroyl phosphate. D-Glyceraldehyde 3-phosphate + Orthophosphate + NAD+ <=> 3-Phospho-D-glyceroyl phosphate + NADH + H+ (R01061, EC 1.2.1.12). Catalysed by glyceraldehyde 3-phosphate dehydrogenase (phosphorylating): GAPDH (115601525).
Step 7: 3-Phospho-D-glyceroyl phosphate <=> 3-Phospho-D-glycerate. ATP + 3-Phospho-D-glycerate <=> ADP + 3-Phospho-D-glyceroyl phosphate (R01512, EC 2.7.2.3). Catalysed by phosphoglycerate kinase: PGK1 (115612664).
Step 8: 3-Phospho-D-glycerate <=> 2-Phospho-D-glycerate. 2-Phospho-D-glycerate <=> 3-Phospho-D-glycerate (R01518, EC 5.4.2.11). Catalysed by 2,3-bisphosphoglycerate-dependent phosphoglycerate mutase: PGAM1 (115608265); bisphosphoglycerate/phosphoglycerate mutase: BPGM (115605757).
Step 9: 2-Phospho-D-glycerate <=> Phosphoenolpyruvate. 2-Phospho-D-glycerate <=> Phosphoenolpyruvate + H2O (R00658, EC 4.2.1.11). Catalysed by enolase 1/2/3: ENO2 (115601654), ENO1 (115617425); enolase 4: ENO4 (115608635).
Step 10: Phosphoenolpyruvate <=> Pyruvate. ATP + Pyruvate <=> ADP + Phosphoenolpyruvate (R00200, EC 2.7.1.40). Catalysed by pyruvate kinase: PKM (115612426).

Reaction sequence 9 (genes listed for only part of it):
Step 1: 5-Phospho-alpha-D-ribose 1-diphosphate + L-Glutamine <=> 5-Phosphoribosylamine. 5-Phosphoribosylamine + Diphosphate + L-Glutamate <=> L-Glutamine + 5-Phospho-alpha-D-ribose 1-diphosphate + H2O (R01072, EC 2.4.2.14). Catalysed by amidophosphoribosyltransferase: PPAT (115610195).
Step 2: 5-Phosphoribosylamine <=> 5'-Phosphoribosylglycinamide. ATP + 5-Phosphoribosylamine + Glycine <=> ADP + Orthophosphate + 5'-Phosphoribosylglycinamide (R04144, EC 6.3.4.13). Catalysed by phosphoribosylamine--glycine ligase / phosphoribosylglycinamide formyltransferase / phosphoribosylformylglycinamidine cyclo-ligase: 115601471, 115601577.
Step 3: 5'-Phosphoribosylglycinamide <=> 5'-Phosphoribosyl-N-formylglycinamide. 10-Formyltetrahydrofolate + 5'-Phosphoribosylglycinamide <=> Tetrahydrofolate + 5'-Phosphoribosyl-N-formylglycinamide (R04325, EC 2.1.2.2). Catalysed by phosphoribosylamine--glycine ligase / phosphoribosylglycinamide formyltransferase / phosphoribosylformylglycinamidine cyclo-ligase: 115601471, 115601577.
Step 4: 5'-Phosphoribosyl-N-formylglycinamide <=> 2-(Formamido)-N1-(5'-phosphoribosyl)acetamidine. ATP + 5'-Phosphoribosyl-N-formylglycinamide + L-Glutamine + H2O <=> ADP + Orthophosphate + 2-(Formamido)-N1-(5'-phosphoribosyl)acetamidine + L-Glutamate (R04463, EC 6.3.5.3). Catalysed by phosphoribosylformylglycinamidine synthase: PFAS (115603043).
Step 5: 2-(Formamido)-N1-(5'-phosphoribosyl)acetamidine <=> Aminoimidazole ribotide. ATP + 2-(Formamido)-N1-(5'-phosphoribosyl)acetamidine <=> ADP + Orthophosphate + Aminoimidazole ribotide (R04208, EC 6.3.3.1). Catalysed by phosphoribosylamine--glycine ligase / phosphoribosylglycinamide formyltransferase / phosphoribosylformylglycinamidine cyclo-ligase: 115601471, 115601577.
Step 6: Aminoimidazole ribotide <=> 5-Carboxyamino-1-(5-phospho-D-ribosyl)imidazole. Reaction R07404. No gene is listed for this step.
Step 7: 5-Carboxyamino-1-(5-phospho-D-ribosyl)imidazole <=> 1-(5-Phospho-D-ribosyl)-5-amino-4-imidazolecarboxylate. Reaction R07405. No gene is listed for this step.
  Alternative to steps 6-7: Aminoimidazole ribotide <=> 1-(5-Phospho-D-ribosyl)-5-amino-4-imidazolecarboxylate. 1-(5-Phospho-D-ribosyl)-5-amino-4-imidazolecarboxylate <=> Aminoimidazole ribotide + CO2 (R04209, EC 4.1.1.21). Catalysed by phosphoribosylaminoimidazole carboxylase / phosphoribosylaminoimidazole-succinocarboxamide synthase: 115610194.
Step 8: 1-(5-Phospho-D-ribosyl)-5-amino-4-imidazolecarboxylate <=> 1-(5'-Phosphoribosyl)-5-amino-4-(N-succinocarboxamide)-imidazole. ATP + 1-(5-Phospho-D-ribosyl)-5-amino-4-imidazolecarboxylate + L-Aspartate <=> ADP + Orthophosphate + 1-(5'-Phosphoribosyl)-5-amino-4-(N-succinocarboxamide)-imidazole (R04591, EC 6.3.2.6). Catalysed by phosphoribosylaminoimidazole carboxylase / phosphoribosylaminoimidazole-succinocarboxamide synthase: 115610194.
Step 9: 1-(5'-Phosphoribosyl)-5-amino-4-(N-succinocarboxamide)-imidazole <=> 1-(5'-Phosphoribosyl)-5-amino-4-imidazolecarboxamide. 1-(5'-Phosphoribosyl)-5-amino-4-(N-succinocarboxamide)-imidazole <=> Fumarate + 1-(5'-Phosphoribosyl)-5-amino-4-imidazolecarboxamide (R04559, EC 4.3.2.2). Catalysed by adenylosuccinate lyase: ADSL (115604857).
Step 10: 1-(5'-Phosphoribosyl)-5-amino-4-imidazolecarboxamide <=> 1-(5'-Phosphoribosyl)-5-formamido-4-imidazolecarboxamide. 10-Formyltetrahydrofolate + 1-(5'-Phosphoribosyl)-5-amino-4-imidazolecarboxamide <=> Tetrahydrofolate + 1-(5'-Phosphoribosyl)-5-formamido-4-imidazolecarboxamide (R04560, EC 2.1.2.3). Catalysed by phosphoribosylaminoimidazolecarboxamide formyltransferase / IMP cyclohydrolase: ATIC (115608502).
Step 11: 1-(5'-Phosphoribosyl)-5-formamido-4-imidazolecarboxamide <=> IMP. IMP + H2O <=> 1-(5'-Phosphoribosyl)-5-formamido-4-imidazolecarboxamide (R01127, EC 3.5.4.10). Catalysed by phosphoribosylaminoimidazolecarboxamide formyltransferase / IMP cyclohydrolase: ATIC.

Reaction sequence 10 (genes listed for only part of it):
Step 1: L-Methionine <=> S-Adenosyl-L-methionine. Orthophosphate + Diphosphate + S-Adenosyl-L-methionine <=> ATP + L-Methionine + H2O (R00177, EC 2.5.1.6). Catalysed by S-adenosylmethionine synthetase: MAT2A (115602934), MAT1A (115607972), MAT2B (115615547).
Step 2: S-Adenosyl-L-methionine <=> S-Adenosylmethioninamine. S-Adenosyl-L-methionine + H+ <=> S-Adenosylmethioninamine + CO2 (R00178, EC 4.1.1.50). Catalysed by S-adenosylmethionine decarboxylase: AMD1 (115609993).
Step 3: S-Adenosylmethioninamine <=> 5'-Methylthioadenosine. S-Adenosylmethioninamine + Putrescine <=> 5'-Methylthioadenosine + Spermidine (R01920, EC 2.5.1.16). Catalysed by spermidine synthase: SRM (115617379).
Step 4: 5'-Methylthioadenosine <=> 5-Methylthio-D-ribose. Reaction R01401. No gene is listed for this step.
Step 5: 5-Methylthio-D-ribose <=> S-Methyl-5-thio-D-ribose 1-phosphate. Reaction R04143. No gene is listed for this step.
  Alternative to steps 4-5: 5'-Methylthioadenosine <=> S-Methyl-5-thio-D-ribose 1-phosphate. 5'-Methylthioadenosine + Orthophosphate <=> Adenine + S-Methyl-5-thio-D-ribose 1-phosphate (R01402, EC 2.4.2.28). Catalysed by 5'-methylthioadenosine phosphorylase: MTAP (115600660); purine-nucleoside/S-methyl-5'-thioadenosine phosphorylase / adenosine deaminase: LACC1 (115604361).
Step 6: S-Methyl-5-thio-D-ribose 1-phosphate <=> S-Methyl-5-thio-D-ribulose 1-phosphate (R04420, EC 5.3.1.23). Catalysed by methylthioribose-1-phosphate isomerase: MRI1 (115603551).
Step 7: S-Methyl-5-thio-D-ribulose 1-phosphate <=> 2,3-Diketo-5-methylthiopentyl-1-phosphate. S-Methyl-5-thio-D-ribulose 1-phosphate <=> 2,3-Diketo-5-methylthiopentyl-1-phosphate + H2O (R07392, EC 4.2.1.109). Catalysed by methylthioribulose-1-phosphate dehydratase: APIP (115606250).
Step 8: 2,3-Diketo-5-methylthiopentyl-1-phosphate <=> 2-Hydroxy-3-keto-5-methylthiopentenyl-1-phosphate. Reaction R07393. No gene is listed for this step.
Step 9: 2-Hydroxy-3-keto-5-methylthiopentenyl-1-phosphate <=> 1,2-Dihydroxy-5-(methylthio)pent-1-en-3-one. Reaction R07394. No gene is listed for this step.
  Alternative to steps 8-9: 2,3-Diketo-5-methylthiopentyl-1-phosphate <=> 1,2-Dihydroxy-5-(methylthio)pent-1-en-3-one. 2,3-Diketo-5-methylthiopentyl-1-phosphate + H2O <=> 1,2-Dihydroxy-5-(methylthio)pent-1-en-3-one + Orthophosphate (R07395, EC 3.1.3.77). Catalysed by enolase-phosphatase E1: ENOPH1 (115610196).
Step 10: 1,2-Dihydroxy-5-(methylthio)pent-1-en-3-one <=> 4-Methylthio-2-oxobutanoic acid. 1,2-Dihydroxy-5-(methylthio)pent-1-en-3-one + Oxygen <=> 4-Methylthio-2-oxobutanoic acid + Formate (R07364, EC 1.13.11.54). Catalysed by 1,2-dihydroxy-3-keto-5-methylthiopentene dioxygenase: ADI1 (115610017).
Step 11: 4-Methylthio-2-oxobutanoic acid <=> L-Methionine. 4-Methylthio-2-oxobutanoic acid + L-Glutamate <=> L-Methionine + 2-Oxoglutarate (R07396, EC 2.6.1.5). Catalysed by tyrosine aminotransferase: TAT (115618950).

Reaction sequence 11:
Step 1: L-Leucine <=> 4-Methyl-2-oxopentanoate. L-Leucine + 2-Oxoglutarate <=> 4-Methyl-2-oxopentanoate + L-Glutamate (R01090, EC 2.6.1.42). Catalysed by branched-chain amino acid aminotransferase: BCAT1 (115605231).
Step 2: 4-Methyl-2-oxopentanoate + Enzyme N6-(lipoyl)lysine => [Dihydrolipoyllysine-residue (2-methylpropanoyl)transferase] S-(3-methylbutanoyl)dihydrolipoyllysine. 4-Methyl-2-oxopentanoate + Thiamin diphosphate <=> 3-Methyl-1-hydroxybutyl-ThPP + CO2 (R07601, EC 1.2.4.4). Catalysed by 2-oxoisovalerate dehydrogenase E1 component subunit alpha: BCKDHA (115603257); 2-oxoisovalerate dehydrogenase E1 component subunit beta: BCKDHB (115609821). Then: 3-Methyl-1-hydroxybutyl-ThPP + Enzyme N6-(lipoyl)lysine <=> [Dihydrolipoyllysine-residue (2-methylpropanoyl)transferase] S-(3-methylbutanoyl)dihydrolipoyllysine + Thiamin diphosphate (R07602, EC 1.2.4.4). Catalysed by 2-oxoisovalerate dehydrogenase E1 component subunit alpha: BCKDHA; 2-oxoisovalerate dehydrogenase E1 component subunit beta: BCKDHB.
Step 3: [Dihydrolipoyllysine-residue (2-methylpropanoyl)transferase] S-(3-methylbutanoyl)dihydrolipoyllysine <=> 3-Methylbutanoyl-CoA + Enzyme N6-(dihydrolipoyl)lysine. 3-Methylbutanoyl-CoA + Enzyme N6-(dihydrolipoyl)lysine <=> CoA + [Dihydrolipoyllysine-residue (2-methylpropanoyl)transferase] S-(3-methylbutanoyl)dihydrolipoyllysine (R04097, EC 2.3.1.168). Catalysed by 2-oxoisovalerate dehydrogenase E2 component (dihydrolipoyl transacylase): DBT (115611126).
Step 4: Enzyme N6-(dihydrolipoyl)lysine <=> Enzyme N6-(lipoyl)lysine. Reaction R07618 (DLD), as in step 6 of reaction sequence 6.
Step 5: From the product of step 3: 3-Methylbutanoyl-CoA <=> 3-Methylcrotonyl-CoA. 3-Methylbutanoyl-CoA + FAD <=> 3-Methylcrotonyl-CoA + FADH2 (R04095, EC 1.3.8.4, 1.3.8.7). Catalysed by acyl-CoA dehydrogenase: ACADM; isovaleryl-CoA dehydrogenase: IVD (115606967).
Step 6: 3-Methylcrotonyl-CoA <=> 3-Methylglutaconyl-CoA. ATP + 3-Methylcrotonyl-CoA + HCO3- <=> ADP + Orthophosphate + 3-Methylglutaconyl-CoA (R04138, EC 6.4.1.4). Catalysed by 3-methylcrotonyl-CoA carboxylase alpha subunit: MCCC1 (115612281); 3-methylcrotonyl-CoA carboxylase beta subunit: MCCC2 (115600705), 115611333.
Step 7: 3-Methylglutaconyl-CoA <=> (S)-3-Hydroxy-3-methylglutaryl-CoA. (S)-3-Hydroxy-3-methylglutaryl-CoA <=> 3-Methylglutaconyl-CoA + H2O (R02085, EC 4.2.1.18). Catalysed by methylglutaconyl-CoA hydratase: AUH (115619517).
Step 8: (S)-3-Hydroxy-3-methylglutaryl-CoA <=> Acetoacetate. (S)-3-Hydroxy-3-methylglutaryl-CoA <=> Acetyl-CoA + Acetoacetate (R01360, EC 4.1.3.4). Catalysed by hydroxymethylglutaryl-CoA lyase: HMGCLL1 (115609947), HMGCL (115616141).

Reaction sequence 12:
Step 1: Oxaloacetate <=> Phosphoenolpyruvate. GTP + Oxaloacetate <=> GDP + Phosphoenolpyruvate + CO2 (R00431, EC 4.1.1.32). Catalysed by phosphoenolpyruvate carboxykinase (GTP): 115603309, PCK1 (115615383). Alternatively: ITP + Oxaloacetate <=> IDP + Phosphoenolpyruvate + CO2 (R00726, EC 4.1.1.32). Catalysed by phosphoenolpyruvate carboxykinase (GTP): 115603309, PCK1.
Step 2: Phosphoenolpyruvate <=> 2-Phospho-D-glycerate. Reaction R00658 (ENO2, ENO1, ENO4), as in step 9 of reaction sequence 8.
Step 3: 2-Phospho-D-glycerate <=> 3-Phospho-D-glycerate. Reaction R01518 (PGAM1, BPGM), as in step 8 of reaction sequence 8.
Step 4: 3-Phospho-D-glycerate <=> 3-Phospho-D-glyceroyl phosphate. Reaction R01512 (PGK1), as in step 7 of reaction sequence 8.
Step 5: 3-Phospho-D-glyceroyl phosphate <=> D-Glyceraldehyde 3-phosphate. Reaction R01061 (GAPDH), as in step 6 of reaction sequence 8.
Step 6: D-Glyceraldehyde 3-phosphate <=> Glycerone phosphate. Reaction R01015 (TPI1), as in step 5 of reaction sequence 8.
Step 7: Glycerone phosphate + D-Glyceraldehyde 3-phosphate <=> D-Fructose 1,6-bisphosphate. Reaction R01068 (ALDOB, ALDOC, ALDOA), as in step 4 of reaction sequence 8.
Step 8: D-Fructose 1,6-bisphosphate <=> D-Fructose 6-phosphate. D-Fructose 1,6-bisphosphate + H2O <=> D-Fructose 6-phosphate + Orthophosphate (R00762, EC 3.1.3.11). Catalysed by fructose-1,6-bisphosphatase I: 115619452, 115619453.

Reaction sequence 13:
Step 1: (GlcNAc)3 (Man)5 (Asn)1 <=> (GlcNAc)3 (Man)3 (Asn)1. G00013 + 2 H2O <=> G00014 + 2 alpha-D-Mannose (R05984, EC 3.2.1.114). Catalysed by alpha-mannosidase II: MAN2A2 (115612934), MAN2A1 (115619670).
Step 2: (GlcNAc)3 (Man)3 (Asn)1 <=> (GlcNAc)4 (Man)3 (Asn)1. UDP-N-acetyl-D-glucosamine + G00014 <=> UDP + G00015 (R05985, EC 2.4.1.143). Catalysed by alpha-1,6-mannosyl-glycoprotein beta-1,2-N-acetylglucosaminyltransferase: MGAT2 (115606694).
Step 3: (GlcNAc)4 (Man)3 (Asn)1 <=> (GlcNAc)5 (Man)3 (Asn)1. UDP-N-acetyl-D-glucosamine + G00015 <=> UDP + G00019 (R05986, EC 2.4.1.144). Catalysed by beta-1,4-mannosyl-glycoprotein beta-1,4-N-acetylglucosaminyltransferase: MGAT3 (115605439).
Step 4: From the product of step 2: (GlcNAc)4 (Man)3 (Asn)1 <=> (GlcNAc)5 (Man)3 (Asn)1. UDP-N-acetyl-D-glucosamine + G00015 <=> UDP + G00020 (R05987, EC 2.4.1.145). Catalysed by alpha-1,3-mannosylglycoprotein beta-1,4-N-acetylglucosaminyltransferase A/B: MGAT4A (115604170), MGAT4D (115610482), MGAT4B (115616167).
Step 5: (GlcNAc)5 (Man)3 (Asn)1 <=> (GlcNAc)6 (Man)3 (Asn)1. UDP-N-acetyl-D-glucosamine + G00020 <=> UDP + G00021 (R05991, EC 2.4.1.155). Catalysed by alpha-1,3(6)-mannosylglycoprotein beta-1,6-N-acetyl-glucosaminyltransferase: MGAT5 (115608408); mannosyl alpha-1,6-glycoprotein beta-1,6-N-acetyl-glucosaminyltransferase, isozyme B: MGAT5B (115616797).
Step 6: (GlcNAc)6 (Man)3 (Asn)1 <=> (GlcNAc)7 (Man)3 (Asn)1. UDP-N-acetyl-D-glucosamine + G00021 <=> UDP + G00022 (R05992, EC 2.4.1.201). Catalysed by alpha-1,3-mannosylglycoprotein beta-1,4-N-acetylglucosaminyltransferase C: 115602435, MGAT4C (115605060).
Step 7: From the product of step 2: (GlcNAc)4 (Man)3 (Asn)1 <=> Core fucose. GDP-L-fucose + G00015 <=> GDP + Core fucose (R05988, EC 2.4.1.68). Catalysed by glycoprotein 6-alpha-L-fucosyltransferase: FUT8 (115607039).
Step 8: Core fucose <=> (Gal)2 (GlcNAc)4 (LFuc)1 (Man)3 (Asn)1. 2 UDP-D-galactose + Core fucose <=> 2 UDP + G00017 (R05989, EC 2.4.1.38). Catalysed by beta-1,4-galactosyltransferase 1: B4GALT1 (115600665); beta-1,4-galactosyltransferase 2: B4GALT2 (115611895); beta-1,4-galactosyltransferase 3: 115601473, B4GALT3 (115602652).
Step 9: (Gal)2 (GlcNAc)4 (LFuc)1 (Man)3 (Asn)1 <=> DS 3. 2 CMP-N-acetylneuraminate + G00017 <=> 2 CMP + DS 3 (R05990, EC 2.4.3.1). Catalysed by beta-galactoside alpha-2,6-sialyltransferase (sialyltransferase 1): ST6GAL1 (115611637).

Reaction sequence 14:
Step 1: AMP <=> IMP. AMP + H2O <=> IMP + Ammonia (R00181, EC 3.5.4.6). Catalysed by AMP deaminase: AMPD2 (115602189), AMPD1 (115602281), AMPD3 (115607131).
Step 2: IMP <=> Inosine. IMP + H2O <=> Inosine + Orthophosphate (R01126, EC 3.1.3.5). Catalysed by 5'-nucleotidase: NT5M (115606623), 115607561, NT5C2 (115608712), 115609757, NT5C1A (115616127), NT5C (115616473), 115618511; 5'-nucleotidase: NT5E (115609316).
Step 3: From the substrate of step 1: AMP <=> Adenosine. AMP + H2O <=> Adenosine + Orthophosphate (R00183, EC 3.1.3.5). Catalysed by 5'-nucleotidase: NT5M, 115607561, NT5C2, 115609757, NT5C1A, NT5C, 115618511; 5'-nucleotidase: NT5E.
Step 4: Adenosine <=> Inosine. Adenosine + H2O <=> Inosine + Ammonia (R01560, EC 3.5.4.4). Catalysed by adenosine deaminase: ADA (115615301); purine-nucleoside/S-methyl-5'-thioadenosine phosphorylase / adenosine deaminase: LACC1; adenosine deaminase CECR1: ADA2 (115605738).
Step 5: Inosine <=> Hypoxanthine. Inosine + Orthophosphate <=> Hypoxanthine + alpha-D-Ribose 1-phosphate (R01863, EC 2.4.2.1). Catalysed by purine-nucleoside phosphorylase: 115619268, PNP (115619789); purine-nucleoside/S-methyl-5'-thioadenosine phosphorylase / adenosine deaminase: LACC1.
Step 6: Hypoxanthine <=> Xanthine. Hypoxanthine + NAD+ + H2O <=> Xanthine + NADH + H+ (R01768, EC 1.17.1.4). Catalysed by xanthine dehydrogenase/oxidase: XDH (115613736). Alternatively: Hypoxanthine + Oxygen + H2O <=> Xanthine + Hydrogen peroxide (R01769, EC 1.17.3.2). Catalysed by xanthine dehydrogenase/oxidase: XDH.

The pathway described above: Metabolic pathways - Strigops habroptila (Kakapo)
KEGG pathway shab01100
